One subsystem of EColiGenomeScale (ECGS) (klamt-lab/CommModelPy), a genome-scale metabolic model of an organism or community that the file does not name: 15 reactions.
The model file names no subsystems; reactions are grouped by the subsystem or pathway that their identifiers have in BiGG, VMH, KEGG or MetaCyc, so a group may be only a fragment of its pathway.

reaction | equation | compartment | EC | gene rule | PMID
Murein polymerizing transglycosylase | 2 Undecaprenyl-diphospho-N-acetylmuramoyl-(N-acetylglucosamine)-L-ala-D-glu-meso-2,6-diaminopimeloyl-D-ala-D-ala [cytosol] → 2 H+ [cytosol] + 2 Undecaprenyldiphosphate [cytosol] + twolinkeddisacharidepentapeptidemureinunits(uncrosslinked,middleofchain) [periplasm] | several | - | - | -
Murein crosslinking transpeptidase 1A:(A2pm->D-ala) | twolinkeddisacharidepentapeptidemureinunits(uncrosslinked,middleofchain) → D-Alanine + twodisacharidelinkedmureinunits,pentapeptidecrosslinkedtetrapeptide(A2pm-D-ala)(middleofchain) | periplasm | - | - | -
Murein D,D-carboxypeptidase (murein5px4p) | H2O + twodisacharidelinkedmureinunits,pentapeptidecrosslinkedtetrapeptide(A2pm-D-ala)(middleofchain) → D-Alanine + twodisacharidelinkedmureinunits,tetrapeptidecorsslinkedtetrapeptide(A2pm-D-ala)(middleofchain) | periplasm | 3.4.16.4 | - | -
Murein L,D-carboxypeptidase (murein5px4p) | H2O + twodisacharidelinkedmureinunits,pentapeptidecrosslinkedtetrapeptide(A2pm-D-ala)(middleofchain) → D-Alanyl-D-alanine + twodisacharidelinkedmureinunits,tripeptidecrosslinkedtetrapeptide(A2pm-D-ala)(middleofchain) | periplasm | 3.4.17.13 | - | -
Murein crosslinking transpeptidase 1B:(A2pm->A2pm) | twolinkeddisacharidepentapeptidemureinunits(uncrosslinked,middleofchain) → D-Alanyl-D-alanine + twodisacharidelinkedmureinunits,pentapeptidecorsslinkedtripeptide(A2pm-A2pm)(middleofchain) | periplasm | - | - | -
Murein L,D-carboxypeptidase (murein5px3p) | H2O + twodisacharidelinkedmureinunits,pentapeptidecorsslinkedtripeptide(A2pm-A2pm)(middleofchain) → D-Alanyl-D-alanine + twodisacharidelinkedmureinunits,tripeptidecrosslinkedtripeptide(A2pm-A2pm)(middleofchain) | periplasm | 3.4.17.13 | - | -
Murein D,D-carboxypeptidase (murein5p5p) | H2O + twolinkeddisacharidepentapeptidemureinunits(uncrosslinked,middleofchain) → D-Alanine + twolinkeddisacharidepentapeptideandtetrapeptidemureinunits(uncrosslinked,middleofchain) | periplasm | 3.4.16.4 | - | -
Murein D,D-carboxypeptidase (murein5p4p) | H2O + twolinkeddisacharidepentapeptideandtetrapeptidemureinunits(uncrosslinked,middleofchain) → D-Alanine + twolinkeddisacharidetetrapeptidemureinunits(uncrosslinked,middleofchain) | periplasm | 3.4.16.4 | - | -
Murein L,D-carboxypeptidase (murein4p4p) | H2O + twolinkeddisacharidetetrapeptidemureinunits(uncrosslinked,middleofchain) → D-Alanine + twolinkeddisacharidetetrapeptideandtripeptidemureinunits(uncrosslinked,middleofchain) | periplasm | 3.4.17.13 | - | -
Murein L,D-carboxypeptidase (murein4p3p) | H2O + twolinkeddisacharidetetrapeptideandtripeptidemureinunits(uncrosslinked,middleofchain) → D-Alanine + twolinkeddisacharidetripeptidemureinunits(uncrosslinked,middleofchain) | periplasm | 3.4.17.13 | - | -
Murein L,D-carboxypeptidase (murein5p5p) | H2O + twolinkeddisacharidepentapeptidemureinunits(uncrosslinked,middleofchain) → D-Alanyl-D-alanine + twolinkeddisacharidepentapeptideandtripeptidemureinunits(uncrosslinked,middleofchain) | periplasm | 3.4.17.13 | - | -
Murein D,D-carboxypeptidase (murein5p3p) | H2O + twolinkeddisacharidepentapeptideandtripeptidemureinunits(uncrosslinked,middleofchain) → D-Alanine + twolinkeddisacharidetetrapeptideandtripeptidemureinunits(uncrosslinked,middleofchain) | periplasm | 3.4.16.4 | - | -
Murein polymerizing transglycosylase 2 (three linked units) | Undecaprenyl-diphospho-N-acetylmuramoyl-(N-acetylglucosamine)-L-ala-D-glu-meso-2,6-diaminopimeloyl-D-ala-D-ala [cytosol] + twolinkeddisacharidepentapeptidemureinunits(uncrosslinked,middleofchain) [periplasm] → H+ [cytosol] + Undecaprenyldiphosphate [cytosol] + threelinkeddisacharidepentapeptidemureinunits(uncrosslinked,middleofchain) [periplasm] | several | - | - | -
Murein crosslinking transpeptidase 1A:(A2pm->D-ala) | threelinkeddisacharidepentapeptidemureinunits(uncrosslinked,middleofchain) → 2 D-Alanine + threedisacharidelinkedmureinunits(pentapeptidecrosslinkedtetrapeptide(A2pm-D-ala)tetrapeptidecorsslinkedtetrapeptide(A2pm-D-ala))(middleofchain) | periplasm | - | - | -
Murein D,D-carboxypeptidase (murein5px4px4p) | H2O + threedisacharidelinkedmureinunits(pentapeptidecrosslinkedtetrapeptide(A2pm-D-ala)tetrapeptidecorsslinkedtetrapeptide(A2pm-D-ala))(middleofchain) → D-Alanine + threedisacharidelinkedmureinunits(tetrapeptidecrosslinkedtetrapeptide(A2pm-D-ala)tetrapeptidecorsslinkedtetrapeptide(A2pm-D-ala))(middleofchain) | periplasm | 3.4.16.4 | - | -

Subsystem: Murein Biosynthesis